Thiamine metabolism in Lactiplantibacillus plantarum
Subsystem of Lactobacillus plantarum strain FlyG8.1.1 (Tjmoutinho/Lactobacillus), a genome-scale metabolic model of Lactiplantibacillus plantarum. It holds 8 reactions and 8 genes.
The model file names no subsystems; reactions are grouped by the subsystem or pathway that their identifiers have in BiGG, VMH, KEGG or MetaCyc, so a group may be only a fragment of its pathway.

- ATP + Thiamin ⇌ AMP + TPP + H+ in the cytosol. ATP:thiamine diphosphotransferase (EC 2.7.6.2), encoded by 1590_._604_._peg_._256.
- ATP + H+ + Thiamine phosphate ⇌ ADP + TPP in the cytosol. ATP:thiamin-phosphate phosphotransferase (EC 2.7.4.16), encoded by 1590_._604_._peg_._149 or 1590_._604_._peg_._150.
- H2O + Thiamin → H+ + Toxopyrimidine + 4-Methyl-5--2-hydroxyethyl-thiazole in the cytosol. Thiamin hydrolase (EC 3.5.99.2), encoded by 1590_._604_._peg_._1522.
- ATP + Toxopyrimidine ⇌ ADP + H+ + 4-Amino-5-phosphomethyl-2-methylpyrimidine in the cytosol. ATP:4-amino-5-hydroxymethyl-2-methylpyrimidine 5-phosphotransferase (EC 2.7.1.49), encoded by 1590_._604_._peg_._1419.
- ATP + H+ + 4-Amino-5-phosphomethyl-2-methylpyrimidine ⇌ ADP + 4-Amino-2-methyl-5-diphosphomethylpyrimidine in the cytosol. ATP:4-amino-2-methyl-5-phosphomethylpyrimidine phosphotransferase (EC 2.7.4.7), encoded by 1590_._604_._peg_._1419.
- 4-Methyl-5--2-phosphoethyl-thiazole + 4-Amino-2-methyl-5-diphosphomethylpyrimidine ⇌ PPi + Thiamine phosphate in the cytosol. 2-methyl-4-amino-5-hydroxymethylpyrimidine-diphosphate:4-methyl-5-(2-phosphoethyl)-thiazole 2-methyl-4-aminopyridine-5-methenyltransferase (EC 2.5.1.3), encoded by 1590_._604_._peg_._1420.
- ATP + 4-Methyl-5--2-hydroxyethyl-thiazole ⇌ ADP + H+ + 4-Methyl-5--2-phosphoethyl-thiazole in the cytosol. ATP:4-methyl-5-(2-hydroxyethyl)-thiazole 2-phosphotransferase (EC 2.7.1.50), encoded by 1590_._604_._peg_._1418.
- Pyruvate + H+ + Glyceraldehyde3-phosphate → CO2 + 1-deoxy-D-xylulose5-phosphate in the cytosol. 1-Deoxy-D-xylulose-5-phosphate pyruvate-lyase (carboxylating) (EC 2.2.1.7), encoded by 1590_._604_._peg_._2009.